Glutamate metabolism in Chlamydomonas reinhardtii
Subsystem of iCre1355_mixo (pramotec/GSMN_chlamy), a genome-scale metabolic model of Chlamydomonas reinhardtii. It holds 26 reactions and 33 genes.

1. glutathione-disulfide reductase, EC 1.8.1.7
   Oxidized glutathione + NADH + H+ => 2 Reduced glutathione + NAD+  (cytosol)
   Genes: Cre09.g396252.t1.1 or Cre06.g262100.t1.1

2. glutathione-disulfide reductase (NADP)
   Oxidized glutathione + NADPH + H+ => 2 Reduced glutathione + NADP+  (cytosol)
   Genes: Cre09.g396252.t1.1 or Cre06.g262100.t1.1

3. glutathione-disulfide reductase (NADP), chloroplast, EC 1.8.1.7
   Oxidized glutathione + NADPH + H+ => 2 Reduced glutathione + NADP+  (chloroplast)
   Genes: Cre09.g396252.t1.1 or Cre06.g262100.t1.1

4. glutathione-disulfide reductase (NADP), mitochondria
   Oxidized glutathione + NADPH + H+ => 2 Reduced glutathione + NADP+  (mitochondria)
   Genes: Cre09.g396252.t1.1 or Cre06.g262100.t1.1

5. glutathione-disulfide reductase, chloroplast, EC 1.8.1.7
   Oxidized glutathione + NADH + H+ => 2 Reduced glutathione + NAD+  (chloroplast)
   Genes: Cre09.g396252.t1.1 or Cre06.g262100.t1.1

6. glutathione-disulfide reductase, mitochondria, EC 1.8.1.7
   Oxidized glutathione + NADH + H+ => 2 Reduced glutathione + NAD+  (mitochondria)
   Genes: Cre09.g396252.t1.1 or Cre06.g262100.t1.1

7. aspartate aminotransferase, mitochondrial
   2-Oxoglutarate + L-Aspartate <=> L-Glutamate + Oxaloacetate  (mitochondria)
   Genes: Cre02.g097900.t1.2 or Cre09.g387726.t1.1 or Cre06.g257950.t1.2 or Cre02.g147302.t1.1

8. 4-aminobutanoate:2-oxoglutarate aminotransferase
   4-Aminobutanoate + 2-Oxoglutarate <=> Succinic semialdehyde + L-Glutamate  (mitochondria)
   Genes: Cre09.g413750.t1.1

9. glutamate dehydrogenase, mitochondria, EC 1.4.1.2, 1.4.1.3, 1.4.1.4
   L-Glutamate + NAD+ + H2O => 2-Oxoglutarate + Ammonium + NADH + H+  (mitochondria)
   Genes: Cre05.g232150.t1.2 or Cre09.g388800.t1.2

10. glutamate---ammonia ligase, mitochondria, EC 6.3.1.2
   ATP + L-Glutamate + Ammonium => ADP + Phosphate + L-Glutamine + H+  (mitochondria)

11. arginine decarboxylase
   L-Glutamate + H+ => 4-Aminobutanoate + CO2  (cytosol)
   Genes: Cre02.g105150.t1.1

12. arginine decarboxylase, chloroplast, EC 4.1.1.15
   L-Glutamate + H+ => 4-Aminobutanoate + CO2  (chloroplast)
   Genes: Cre02.g105150.t1.1

13. glutamate---ammonia ligase, cytosol
   ATP + L-Glutamate + Ammonium => ADP + Phosphate + L-Glutamine + H+  (cytosol)
   Genes: Cre03.g146627.t1.1 or Cre02.g113200.t1.1 or Cre03.g207250.t1.2

14. glutamine---tRNA ligase
   ATP + L-Glutamine + tRNA(Gln) => AMP + Diphosphate + L-Glutaminyl-tRNA(Gln) + H+  (cytosol)
   Genes: Cre14.g614900.t1.2 or Cre14.g614900.t2.1

15. glutamine-tRNA aminoacylhydrolase
   L-Glutaminyl-tRNA(Gln) + H2O => L-Glutamine + tRNA(Gln)  (cytosol)
   Genes: Cre17.g747297.t1.1 or Cre02.g076600.t1.2

16. glutaminase, EC 1.4.1.13, 1.4.7.1, 3.5.1.2
   L-Glutamine + H2O => L-Glutamate + Ammonium  (chloroplast)

17. glutamate---cysteine ligase, EC 6.3.2.2
   ATP + L-Glutamate + L-Cysteine => ADP + Phosphate + gamma-L-Glutamyl-L-cysteine + H+  (chloroplast)
   Genes: Cre02.g077100.t1.2

18. glutathione synthase, EC 6.3.2.3
   ATP + gamma-L-Glutamyl-L-cysteine + Glycine => ADP + Phosphate + Reduced glutathione + 2 H+  (chloroplast)
   Genes: Cre17.g708800.t1.1

19. glutamate---ammonia ligase, chloroplast, EC 6.3.1.2
   ATP + L-Glutamate + Ammonium => ADP + Phosphate + L-Glutamine + H+  (chloroplast)
   Genes: Cre12.g530600.t1.1 or (Cre12.g530650.t1.1 or Cre12.g530650.t2.1)

20. glutamate synthase (ferrodoxin dependent), EC 1.4.7.1
   L-Glutamine + 2-Oxoglutarate + 2 Reduced ferredoxin => 2 L-Glutamate + 2 Oxidized ferredoxin + 2 H+  (chloroplast)
   Genes: Cre12.g514050.t1.2 and (Cre16.g658400.t1.2 or Cre17.g700950.t1.2 or Cre03.g183850.t1.2 or Cre06.g306350.t1.2 or (Cre07.g334800.t1.2 or Cre07.g334800.t2.1))

21. glutamate dehydrogenase, EC 1.4.1.2, 1.4.1.3, 1.4.1.4
   L-Glutamate + NAD+ + H2O => 2-Oxoglutarate + Ammonium + NADH + H+  (chloroplast)

22. glutamate synthase (NADH), EC 1.4.1.14
   L-Glutamine + 2-Oxoglutarate + NADH + H+ => 2 L-Glutamate + NAD+  (chloroplast)
   Genes: Cre13.g592200.t1.2

23. glutamate dehydrogenase [NAD(P)+], EC 1.4.1.13, 1.4.1.3, 1.4.1.4
   L-Glutamate + NADP+ + H2O => 2-Oxoglutarate + Ammonium + NADPH + H+  (chloroplast)

24. 5-phosphoribosylamine:diphosphate phospho-alpha-D-ribosyltransferase, chloroplast, EC 2.4.2.14
   L-Glutamine + 5-Phospho-alpha-D-ribose 1-diphosphate + H2O => 5-Phospho-beta-D-ribosylamine + Diphosphate + L-Glutamate + 2 H+  (chloroplast)
   Genes: Cre05.g234638.t1.1

25. glutamate---tRNA ligase
   ATP + L-Glutamate + tRNA(Glu) => AMP + Diphosphate + L-Glutamyl-tRNA(Glu) + H+  (cytosol)
   Genes: Cre07.g313700.t1.1 or Cre11.g467547.t1.1

26. glutamate-tRNA aminoacylhydrolase
   L-Glutamyl-tRNA(Glu) + H2O => L-Glutamate + tRNA(Glu)  (cytosol)
   Genes: Cre17.g747297.t1.1 or Cre02.g076600.t1.2

Genes: Cre02.g097900.t1.2, Cre09.g387726.t1.1, Cre06.g257950.t1.2, Cre02.g147302.t1.1, Cre09.g413750.t1.1, Cre02.g105150.t1.1, Cre03.g146627.t1.1, Cre02.g113200.t1.1, Cre03.g207250.t1.2, Cre09.g396252.t1.1, Cre06.g262100.t1.1, Cre14.g614900.t1.2, Cre14.g614900.t2.1, Cre12.g514050.t1.2, Cre16.g658400.t1.2, Cre17.g700950.t1.2, Cre03.g183850.t1.2, Cre06.g306350.t1.2, Cre07.g334800.t1.2, Cre07.g334800.t2.1, Cre07.g313700.t1.1, Cre11.g467547.t1.1, Cre05.g234638.t1.1, Cre17.g747297.t1.1, Cre02.g076600.t1.2, Cre05.g232150.t1.2, Cre09.g388800.t1.2, Cre02.g077100.t1.2, Cre17.g708800.t1.1, Cre12.g530600.t1.1, Cre12.g530650.t1.1, Cre12.g530650.t2.1, Cre13.g592200.t1.2